One subsystem of AGORA2 Escherichia coli KTE38, a genome-scale metabolic model of Escherichia coli KTE38, version 2.01: 6 reactions and 8 genes.

1. Carnityl-CoA dehydratse, EC 4.2.1.149
   L-Carnitinyl-CoA <=> crotonobetainyl-CoA + H2O  (cytosol)
   Genes: WP_001295419.1 or WG7_RS25350
   MetaNetX MNXR20191

2. 2,3-dihydroxybenzoate adenylate synthase, EC 2.7.7.58
   2,3-Dihydroxybenzoate + ATP + H+ => (2,3-Dihydroxybenzoyl)adenylate + Diphosphate  (cytosol)
   Genes: WG7_RS15685
   MetaNetX MNXR1543

3. Protein arginine iminohydrolase
   L-Arginyl-Protein + H2O + H+ <=> Ammonium + Protein L-citrulline  (cytosol)
   Genes: WG7_RS16285

4. NADPH protein-disulfide oxidoreductase
   NADP+ + Protein dithiol <=> H+ + NADPH + Protein disulfide  (cytosol)
   Genes: WG7_RS20050
   MetaNetX MNXR7442

5. triphosphoribosyl-dephospho-CoA synthase
   ATP + Dephospho-CoA + H+ <=> Adenine + 2-(5-triphosphoribosyl)-3-dephospho-CoA  (cytosol)
   Genes: WP_001295473.1 or WG7_RS04495

6. Peptide-methionine thioredoxin-disulfide S-oxidoreductase
   H2O + Peptide-L-methionine + Oxidized thioredoxin <=> Peptide-L-methionine (R)-S-oxide + Reduced thioredoxin  (cytosol)
   Genes: WG7_RS10865
   MetaNetX MNXR85179

Subsystem: Others